One subsystem of Path2Models BMID000000142379, a genome-scale metabolic model of Pan paniscus: 16 reactions and 43 genes.
The model assigns no subsystems; reactions are grouped by the KEGG pathway of their KEGG reaction, so a group may be only a fragment of its pathway. Arrows are two-way because the pipeline did not curate directions.

reaction | equation | compartment | EC | gene rule | PMID
1-Acyl-glycerone-3-phosphate:long-chain-alcohol O-3-phospho-2-oxopropanyltransferase | 1-acylglycerone 3-phosphate + fatty alcohol ⇌ Long-chain acid anion + O-alkylglycerone phosphate | intracellular | 2.5.1.26 | AGPS | -
1-Alkyl-2-acyl-sn-glycero-3-phosphate phosphohydrolase | H2O + 2-Acyl-1-alkyl-sn-glycero-3-phosphate ⇌ 2 H(+) + phosphate + 1-alkyl-2-acyl-sn-glycerol | intracellular | 3.1.3.4 | PLPP3 or 100975798 or PLPP1 or LPIN3 or LPIN1 or LPIN2 | -
CDPethanolamine:1-alkyl-2-acylglycerol ethanolaminephosphotransferase | CDP-ethanolamine(1-) + 1-alkyl-2-acyl-sn-glycerol ⇌ CMP + 1-alkyl-2-acyl-sn-glycero-3-phosphoethanolamine | intracellular | 2.7.8.1 | CEPT1 or SELENOI | -
R07389 | 2-acyl-1-alkyl-sn-glycero-3-phosphocholine + CMP ⇌ CDP-choline(1-) + 1-alkyl-2-acyl-sn-glycerol | intracellular | 2.7.8.2 | CEPT1 or CHPT1 | -
CDP-choline:1-alkyl-2-acetylglycerol cholinephosphotransferase | H(+) + 1-alkyl-2-acetyl-sn-glycero-3-phosphocholine + CMP ⇌ 1-alkyl-2-acetyl-sn-glycerol + CDP-choline(1-) | intracellular | 2.7.8.2 | CEPT1 or CHPT1 | -
1-Alkyl-2-acetyl-sn-glycero-3-phosphocholine acetohydrolase | H(+) + 1-alkyl-sn-glycero-3-phosphocholine + acetate ⇌ 1-alkyl-2-acetyl-sn-glycero-3-phosphocholine + H2O | intracellular | 3.1.1.47 | PAFAH2 or PAFAH1B3 or PAFAH1B2 or PAFAH1B1 or PLA2G7 or LPCAT2 or 100991866 or LPCAT4 | -
Acetyl-CoA:1-alkyl-sn-glycero-3-phosphocholine 2-O-acetyltransferase | 1-alkyl-sn-glycero-3-phosphocholine + acetyl-CoA(4-) ⇌ CoA + 1-alkyl-2-acetyl-sn-glycero-3-phosphocholine | intracellular | 2.3.1.67 | LPCAT2 or 100991866 or LPCAT4 or PAFAH2 or PAFAH1B3 or PAFAH1B2 or PAFAH1B1 or PLA2G7 | -
Plasmanylcholine 2-acylhydrolase | 1-alkyl-sn-glycero-3-phosphocholine + fatty acid anion ⇌ 2-acyl-1-alkyl-sn-glycero-3-phosphocholine + H2O | intracellular | 3.1.1.4 | PLA2G1B or PLA2G12A or PLA2G6 or PLA2G2C or PLA2G2F or PLA2G2D or PLA2G5 or PLA2G2A or PLB1 or PLAAT3 or PLA2G4C or PLA2G3 or PLA2G4A or PLA2G4F or PLA2G4D or PLA2G4E or PLA2G12B or LOC100990946 or PLA2G2E or LPCAT2 or 100991866 | -
Acyl-CoA:1-alkyl-sn-glycero-3-phosphocholine O-acyltransferase | 1-alkyl-sn-glycero-3-phosphocholine + acyl-CoA ⇌ CoA + 2-acyl-1-alkyl-sn-glycero-3-phosphocholine | intracellular | 2.3.1.23, 2.3.1.63 | LPCAT2 or 100991866 or PLA2G1B or PLA2G12A or PLA2G6 or PLA2G2C or PLA2G2F or PLA2G2D or PLA2G5 or PLA2G2A or PLB1 or PLAAT3 or PLA2G4C or PLA2G3 or PLA2G4A or PLA2G4F or PLA2G4D or PLA2G4E or PLA2G12B or LOC100990946 or PLA2G2E | -
Plasmenylethanolamine 2-acylhydrolase | 1-(alk-1-enyl)-sn-glycero-3-phosphoethanolamine + fatty acid anion ⇌ 1-(alk-1-enyl)-2-acyl-sn-glycero-3-phosphoethanolamine + H2O | intracellular | 3.1.1.4 | PLA2G1B or PLA2G12A or PLA2G6 or PLA2G2C or PLA2G2F or PLA2G2D or PLA2G5 or PLA2G2A or PLB1 or PLAAT3 or PLA2G4C or PLA2G3 or PLA2G4A or PLA2G4F or PLA2G4D or PLA2G4E or PLA2G12B or LOC100990946 or PLA2G2E or LPCAT4 | -
Acyl-CoA:1-alkenylglycerophosphoethanolamine O-acyltransferase | CoA + 1-(alk-1-enyl)-2-acyl-sn-glycero-3-phosphoethanolamine ⇌ acyl-CoA + 1-(alk-1-enyl)-sn-glycero-3-phosphoethanolamine | intracellular | 2.3.1.121 | LPCAT4 or PLA2G1B or PLA2G12A or PLA2G6 or PLA2G2C or PLA2G2F or PLA2G2D or PLA2G5 or PLA2G2A or PLB1 or PLAAT3 or PLA2G4C or PLA2G3 or PLA2G4A or PLA2G4F or PLA2G4D or PLA2G4E or PLA2G12B or LOC100990946 or PLA2G2E | -
1-(1-Alkenyl)-sn-glycero-3-phosphoethanolamine ethanolaminehydrolase | H(+) + H2O + 1-(alk-1-enyl)-sn-glycero-3-phosphoethanolamine ⇌ ethanolamine + 1-(1-Alkenyl)-sn-glycero-3-phosphate | intracellular | 3.1.4.39 | ENPP2 | -
R07385 | H(+) + 1-(alk-1-enyl)-2-acyl-sn-glycero-3-phosphoethanolamine + H2O ⇌ ethanolamine + 2-Acyl-1-(1-alkenyl)-sn-glycero-3-phosphate | intracellular | 3.1.4.4 | PLD4 or PLD1 or PLD2 or PLD3 | -
Lysoplasmalogen ethanolamine phosphohydrolase | H2O + 1-(alk-1-enyl)-sn-glycero-3-phosphoethanolamine ⇌ H(+) + phosphoethanolamine + 1-(1-Alkenyl)-sn-glycerol | intracellular | 3.1.4.- | ENPP6 | -
Plasmenylethanolamine ethanolamine phosphohydrolase | H(+) + phosphoethanolamine + 1-O-(alk-1-enyl)-2-O-acylglycerol ⇌ 1-(alk-1-enyl)-2-acyl-sn-glycero-3-phosphoethanolamine + H2O | intracellular | 3.1.4.3 | CEPT1 or SELENOI | -
R07384 | H(+) + 1-(alk-1-enyl)-2-acyl-sn-glycero-3-phosphoethanolamine + CMP ⇌ 1-O-(alk-1-enyl)-2-O-acylglycerol + CDP-ethanolamine(1-) | intracellular | 2.7.8.1 | CEPT1 or SELENOI | -

Genes: AGPS, PLPP3, 100975798, PLPP1, LPIN3, LPIN1, LPIN2, CEPT1, CHPT1, SELENOI, PAFAH2, PAFAH1B3, PAFAH1B2, PAFAH1B1, PLA2G7, LPCAT2, 100991866, LPCAT4, PLA2G1B, PLA2G12A, PLA2G6, PLA2G2C, PLA2G2F, PLA2G2D, PLA2G5, PLA2G2A, PLB1, PLAAT3, PLA2G4C, PLA2G3, PLA2G4A, PLA2G4F, PLA2G4D, PLA2G4E, PLA2G12B, LOC100990946, PLA2G2E, PLD4, PLD1, PLD2, PLD3, ENPP2, ENPP6

Subsystem: Ether lipid metabolism